Pantothenate and CoA biosynthesis in Yarrowia lipolytica CLIB122
Subsystem of iYali4_corr (SysBioChalmers/Yarrowia_Multifactor), a genome-scale metabolic model of Yarrowia lipolytica CLIB122. It holds 12 reactions and 10 genes.

1. 3-methyl-2-oxobutanoate hydroxymethyltransferase (63)
   H2O[mi] + 3-methyl-2-oxobutanoate[mi] + 5,10-methylenetetrahydrofolate[mi] -> 2-dehydropantoate[mi] + THF[mi]
   Genes: YALI0B18898g

2. dephospho-CoA kinase (334)
   ATP[mi] + 3'-dephospho-CoA[mi] -> H+_p+1[mi] + coenzyme A[mi] + ADP[mi]
   Genes: YALI0F09625g

3. acetohydroxy acid isomeroreductase (96)
   H+_p+1[mi] + 2-acetyllactic acid[mi] + NADPH[mi] -> (R)-2,3-dihydroxy-3-methylbutanoate[mi] + NADP(+)[mi]
   Genes: YALI0D03135g

4. ATP:pantothenate 4'-phosphotransferase (iYL0472)
   ATP[cy] + pantetheine[cy] -> H+_p+1[cy] + ADP[cy] + pantetheine 4'-phosphate[cy]
   Genes: YALI0D25476g

5. 2-dehydropantoate 2-reductase (19)
   H+_p+1[cy] + NADPH[cy] + 2-dehydropantoate[cy] -> NADP(+)[cy] + (R)-pantoate[cy]
   Genes: YALI0F20900g

6. pantothenate synthase (843)
   (R)-pantoate[cy] + ATP[cy] + beta-alanine[cy] -> H+_p+1[cy] + AMP[cy] + diphosphate[cy] + (R)-pantothenate[cy]
   Genes: YALI0B06006g

7. pantetheine-phosphate adenylyltransferase (841)
   H+_p+1[cy] + ATP[cy] + pantetheine 4'-phosphate[cy] -> diphosphate[cy] + 3'-dephospho-CoA[cy]
   Genes: YALI0D19426g

8. dephospho-CoA kinase (1736)
   ATP[cy] + 3'-dephospho-CoA[cy] -> H+_p+1[cy] + coenzyme A[cy] + ADP[cy]
   Genes: YALI0F09625g

9. phosphopantothenoylcysteine decarboxylase (906)
   H+_p+1[cy] + N-[(R)-4-phosphonopantothenoyl]-L-cysteine[cy] -> carbon dioxide[cy] + pantetheine 4'-phosphate[cy]
   Genes: YALI0E06413g and YALI0C06281g

10. pantothenate kinase (842)
   ATP[cy] + (R)-pantothenate[cy] -> H+_p+1[cy] + ADP[cy] + (R)-4'-phosphopantothenic acid[cy]
   Genes: YALI0D25476g

11. phosphopantothenate-cysteine ligase (905)
   CTP[cy] + L-cysteine[cy] + (R)-4'-phosphopantothenic acid[cy] -> H+_p+1[cy] + CMP[cy] + diphosphate[cy] + N-[(R)-4-phosphonopantothenoyl]-L-cysteine[cy]
   Genes: YALI0C06996g

12. ATP:pantothenate 4'-phosphotransferase (iYL0477)
   ATP[cy] + N-pantothenoylcysteine[cy] -> H+_p+1[cy] + ADP[cy] + N-[(R)-4-phosphonopantothenoyl]-L-cysteine[cy]
   Genes: YALI0D25476g